A KEGG organism pathway
Organism: Bacillus anthracis A0248 (Prokaryotes > Bacteria > Bacilli > Bacillus) (part 3 of 3)
Genes are placed on KEGG's reference pathway by orthology. The organism may not use every step.

Further reactions:
CDP-diacylglycerol <=> Phosphatidylserine. CDP-diacylglycerol + L-Serine <=> CMP + Phosphatidylserine (R01800, EC 2.7.8.8). Catalysed by CDP-diacylglycerol---serine O-phosphatidyltransferase: pssA (BAA_1057), BAA_1503.
Phosphatidylserine <=> Phosphatidylethanolamine. Phosphatidylserine <=> Phosphatidylethanolamine + CO2 (R02055, EC 4.1.1.65). Catalysed by phosphatidylserine decarboxylase: psd (BAA_4583).
Phosphatidate <=> CDP-diacylglycerol. CTP + Phosphatidate <=> Diphosphate + CDP-diacylglycerol (R01799, EC 2.7.7.41). Catalysed by phosphatidate cytidylyltransferase: cdsA (BAA_3983).
Phosphatidate <=> 1-Acyl-sn-glycerol 3-phosphate. Phosphatidate + CoA <=> 1-Acyl-sn-glycerol 3-phosphate + Acyl-CoA (R02241, EC 2.3.1.51). Catalysed by 1-acyl-sn-glycerol-3-phosphate acyltransferase: BAA_0241, BAA_2304.
Phosphatidylcholine <=> 1,2-Diacyl-sn-glycerol. Phosphatidylcholine + H2O <=> 1,2-Diacyl-sn-glycerol + Choline phosphate (R01312, EC 3.1.4.3). Catalysed by phospholipase C: plC (BAA_0760).
1,2-Diacyl-sn-glycerol <=> Phosphatidate. ATP + 1,2-Diacyl-sn-glycerol <=> ADP + Phosphatidate (R02240, EC 2.7.1.107). Catalysed by diacylglycerol kinase (ATP): BAA_0379.
Phosphatidylethanolamine <=> 1,2-Diacyl-sn-glycerol. Phosphatidylethanolamine + H2O <=> 1,2-Diacyl-sn-glycerol + Ethanolamine phosphate (R02052, EC 3.1.4.3). Catalysed by phospholipase C: plC.
ADP <=> ATP. ATP + NDP <=> ADP + Nucleoside triphosphate (R00331, EC 2.7.4.6). Catalysed by nucleoside-diphosphate kinase: BAA_1605.
L-Ornithine <=> L-Glutamate 5-semialdehyde. L-Ornithine + 2-Oxoglutarate <=> L-Glutamate 5-semialdehyde + L-Glutamate (R00667, EC 2.6.1.13). Catalysed by ornithine--oxo-acid transaminase: rocD (BAA_1236).
L-Glutamate 5-semialdehyde <=> L-Glutamyl 5-phosphate. L-Glutamate 5-semialdehyde + Orthophosphate + NADP+ <=> L-Glutamyl 5-phosphate + NADPH + H+ (R03313, EC 1.2.1.41). Catalysed by glutamate-5-semialdehyde dehydrogenase: proA (BAA_3046).
N-Acetyl-L-glutamate 5-semialdehyde <=> N-Acetyl-L-glutamate 5-phosphate. N-Acetyl-L-glutamate 5-semialdehyde + Orthophosphate + NADP+ <=> N-Acetyl-L-glutamate 5-phosphate + NADPH + H+ (R03443, EC 1.2.1.38). Catalysed by N-acetyl-gamma-glutamyl-phosphate reductase: argC (BAA_4376).
S-Adenosylmethioninamine + Putrescine <=> Spermidine. S-Adenosylmethioninamine + Putrescine <=> 5'-Methylthioadenosine + Spermidine (R01920, EC 2.5.1.16). Catalysed by spermidine synthase: BAA_5473, speE (BAA_5644).
sn-Glycerol 3-phosphate <=> Glycerone phosphate. sn-Glycerol 3-phosphate + NAD+ <=> Glycerone phosphate + NADH + H+ (R00842, EC 1.1.1.94). Catalysed by glycerol-3-phosphate dehydrogenase (NAD(P)+): gpsA (BAA_1595).
sn-Glycerol 3-phosphate <=> Glycerone phosphate. sn-Glycerol 3-phosphate + NADP+ <=> Glycerone phosphate + NADPH + H+ (R00844, EC 1.1.1.94). Catalysed by glycerol-3-phosphate dehydrogenase (NAD(P)+): gpsA.
sn-Glycerol 3-phosphate <=> Glycerone phosphate. sn-Glycerol 3-phosphate + FAD <=> Glycerone phosphate + FADH2 (R00848, EC 1.1.5.3). Catalysed by glycerol-3-phosphate dehydrogenase: glpD (BAA_1121).
sn-Glycerol 3-phosphate <=> 1-Acyl-sn-glycerol 3-phosphate. Acyl phosphate + sn-Glycerol 3-phosphate <=> 1-Acyl-sn-glycerol 3-phosphate + Orthophosphate (R12241, EC 2.3.1.275). Catalysed by acyl phosphate:glycerol-3-phosphate acyltransferase: BAA_3409, BAA_3693.
D-Ribulose 5-phosphate <=> D-Xylulose 5-phosphate (R01529, EC 5.1.3.1). Catalysed by ribulose-phosphate 3-epimerase: rpe (BAA_4022).
2-Polyprenyl-6-methoxy-1,4-benzoquinone <=> 2-Polyprenyl-3-methyl-6-methoxy-1,4-benzoquinone. 2-Polyprenyl-6-methoxy-1,4-benzoquinone + S-Adenosyl-L-methionine <=> 2-Polyprenyl-3-methyl-6-methoxy-1,4-benzoquinone + S-Adenosyl-L-homocysteine (R08774). Catalysed by demethylmenaquinone methyltransferase / 2-methoxy-6-polyprenyl-1,4-benzoquinol methylase: menG.
D-Fructose 6-phosphate <=> D-Fructose 1,6-bisphosphate. ATP + D-Fructose 6-phosphate <=> ADP + D-Fructose 1,6-bisphosphate (R00756, EC 2.7.1.11). Catalysed by 6-phosphofructokinase 1: pfkA (BAA_4855).
D-Fructose 1,6-bisphosphate <=> Glycerone phosphate + D-Glyceraldehyde 3-phosphate (R01068, EC 4.1.2.13). Catalysed by fructose-bisphosphate aldolase, class II: fba1 (BAA_2574), fba2 (BAA_5605).
D-Glyceraldehyde 3-phosphate <=> Glycerone phosphate (R01015, EC 5.3.1.1). Catalysed by triosephosphate isomerase (TIM): tpi (BAA_5396).
D-Glyceraldehyde 3-phosphate <=> 3-Phospho-D-glyceroyl phosphate. D-Glyceraldehyde 3-phosphate + Orthophosphate + NAD+ <=> 3-Phospho-D-glyceroyl phosphate + NADH + H+ (R01061, EC 1.2.1.12, 1.2.1.59). Catalysed by glyceraldehyde 3-phosphate dehydrogenase (phosphorylating): gap2 (BAA_5398); glyceraldehyde-3-phosphate dehydrogenase (NAD(P)+) (phosphorylating): gap1 (BAA_4838).
D-Glyceraldehyde 3-phosphate <=> 3-Phospho-D-glyceroyl phosphate. D-Glyceraldehyde 3-phosphate + Orthophosphate + NADP+ <=> 3-Phospho-D-glyceroyl phosphate + NADPH + H+ (R01063, EC 1.2.1.59). Catalysed by glyceraldehyde-3-phosphate dehydrogenase (NAD(P)+) (phosphorylating): gap1.
D-Glyceraldehyde 3-phosphate + D-Fructose 6-phosphate <=> D-Erythrose 4-phosphate + D-Xylulose 5-phosphate. D-Fructose 6-phosphate + D-Glyceraldehyde 3-phosphate <=> D-Erythrose 4-phosphate + D-Xylulose 5-phosphate (R01067, EC 2.2.1.1). Catalysed by transketolase: tkt1 (BAA_3466), tkt2 (BAA_3769).
D-Glyceraldehyde 3-phosphate + Sedoheptulose 7-phosphate <=> D-Xylulose 5-phosphate + D-Ribose 5-phosphate. Sedoheptulose 7-phosphate + D-Glyceraldehyde 3-phosphate <=> D-Ribose 5-phosphate + D-Xylulose 5-phosphate (R01641, EC 2.2.1.1). Catalysed by transketolase: tkt1, tkt2.
D-Ribose 5-phosphate <=> 5-Phospho-alpha-D-ribose 1-diphosphate. ATP + D-Ribose 5-phosphate <=> AMP + 5-Phospho-alpha-D-ribose 1-diphosphate (R01049, EC 2.7.6.1). Catalysed by ribose-phosphate pyrophosphokinase: prsA (BAA_0060).
D-Ribose 5-phosphate <=> D-Ribulose 5-phosphate (R01056, EC 5.3.1.6). Catalysed by ribose 5-phosphate isomerase A: rpiA (BAA_2854); ribose 5-phosphate isomerase B: BAA_5588.
D-Glyceraldehyde 3-phosphate + Sedoheptulose 7-phosphate <=> D-Erythrose 4-phosphate + D-Fructose 6-phosphate. Sedoheptulose 7-phosphate + D-Glyceraldehyde 3-phosphate <=> D-Erythrose 4-phosphate + D-Fructose 6-phosphate (R08575, EC 2.2.1.2). Catalysed by transaldolase: BAA_0754, BAA_3464.
D-Fructose 6-phosphate <=> D-Fructose 1,6-bisphosphate. D-Fructose 1,6-bisphosphate + H2O <=> D-Fructose 6-phosphate + Orthophosphate (R00762, EC 3.1.3.11). Catalysed by fructose-1,6-bisphosphatase II: fbp1 (BAA_5231), fbp2 (BAA_5603).
2-Oxoadipate <=> Glutaryl-CoA. 2-Oxoadipate + CoA + NAD+ <=> Glutaryl-CoA + CO2 + NADH + H+ (R01933, EC 1.2.1.-). Catalysed by dihydrolipoyl dehydrogenase: acoL, pdhD, bfmbC; 2-oxoglutarate dehydrogenase E2 component (dihydrolipoamide succinyltransferase): odhB.
Indole <=> L-Tryptophan. L-Serine + Indole <=> L-Tryptophan + H2O (R00674, EC 4.2.1.20). Catalysed by tryptophan synthase alpha chain: trpA; tryptophan synthase beta chain: trpB.
S-Adenosyl-L-methionine <=> S-Adenosylmethioninamine. S-Adenosyl-L-methionine + H+ <=> S-Adenosylmethioninamine + CO2 (R00178, EC 4.1.1.50). Catalysed by S-adenosylmethionine decarboxylase: speD1 (BAA_4836), speD2 (BAA_5474).
2,3,4,5-Tetrahydrodipicolinate <=> N-Acetyl-L-2-amino-6-oxopimelate. 2,3,4,5-Tetrahydrodipicolinate + Acetyl-CoA + H2O <=> N-Acetyl-L-2-amino-6-oxopimelate + CoA (R04364, EC 2.3.1.89). Catalysed by tetrahydrodipicolinate N-acetyltransferase: BAA_4216.
L-Arginine <=> Urea + L-Ornithine. L-Arginine + H2O <=> L-Ornithine + Urea (R00551, EC 3.5.3.1). Catalysed by arginase: rocF (BAA_0184).
L-Arginine <=> Agmatine. L-Arginine <=> Agmatine + CO2 (R00566, EC 4.1.1.19). Catalysed by arginine decarboxylase: speA (BAA_4197).
Agmatine <=> Putrescine. Agmatine + H2O <=> Putrescine + Urea (R01157, EC 3.5.3.11). Catalysed by agmatinase: BAA_5643.
Prephenate <=> 3-(4-Hydroxyphenyl)pyruvate. Prephenate + NAD+ <=> 3-(4-Hydroxyphenyl)pyruvate + CO2 + NADH + H+ (R01728, EC 1.3.1.12). Catalysed by prephenate dehydrogenase: tyrA (BAA_3009).
Isocitrate <=> Oxalosuccinate. Isocitrate + NADP+ <=> Oxalosuccinate + NADPH + H+ (R01899, EC 1.1.1.42). Catalysed by isocitrate dehydrogenase: icd (BAA_4849).
Oxalosuccinate <=> 2-Oxoglutarate. Oxalosuccinate <=> 2-Oxoglutarate + CO2 (R00268, EC 1.1.1.42). Catalysed by isocitrate dehydrogenase: icd.
(S)-Malate <=> Oxaloacetate. (S)-Malate + Quinone <=> Oxaloacetate + Hydroquinone (R00361, EC 1.1.5.4). Catalysed by malate dehydrogenase (quinone): mqo (BAA_3026).
(S)-Malate <=> Fumarate. (S)-Malate <=> Fumarate + H2O (R01082, EC 4.2.1.2). Catalysed by fumarate hydratase, class I: fumA (BAA_0488); fumarate hydratase, class II: fumC (BAA_1840).
D-Glucose 1-phosphate <=> alpha-D-Glucose 6-phosphate (R00959, EC 5.4.2.2). Catalysed by phosphoglucomutase: BAA_5189.
alpha-D-Glucose 6-phosphate <=> beta-D-Glucose 6-phosphate (R02739, EC 5.3.1.9). Catalysed by glucose-6-phosphate isomerase: pgi (BAA_5166).
beta-D-Glucose 6-phosphate <=> D-Glucono-1,5-lactone 6-phosphate. beta-D-Glucose 6-phosphate + NADP+ <=> D-Glucono-1,5-lactone 6-phosphate + NADPH + H+ (R02736, EC 1.1.1.363, 1.1.1.49). Catalysed by glucose-6-phosphate 1-dehydrogenase: zwf (BAA_3467).
D-Glucono-1,5-lactone 6-phosphate <=> 6-Phospho-D-gluconate. D-Glucono-1,5-lactone 6-phosphate + H2O <=> 6-Phospho-D-gluconate (R02035, EC 3.1.1.31). Catalysed by 6-phosphogluconolactonase: BAA_3461.
6-Phospho-D-gluconate <=> D-Ribulose 5-phosphate. 6-Phospho-D-gluconate + NADP+ <=> D-Ribulose 5-phosphate + CO2 + NADPH + H+ (R01528, EC 1.1.1.44). Catalysed by 6-phosphogluconate dehydrogenase: yqjI (BAA_0195), gnd (BAA_3465).
6-Phospho-D-gluconate <=> D-Ribulose 5-phosphate. 6-Phospho-D-gluconate + NAD+ <=> D-Ribulose 5-phosphate + CO2 + NADH + H+ (R10221, EC 1.1.1.343). Catalysed by 6-phosphogluconate dehydrogenase: yqjI, gnd.
beta-D-Glucose 6-phosphate <=> D-Glucono-1,5-lactone 6-phosphate. beta-D-Glucose 6-phosphate + NAD+ <=> D-Glucono-1,5-lactone 6-phosphate + NADH + H+ (R10907, EC 1.1.1.363). Catalysed by glucose-6-phosphate 1-dehydrogenase: zwf.
alpha-D-Glucose 6-phosphate <=> beta-D-Fructose 6-phosphate (R02740, EC 5.3.1.9). Catalysed by glucose-6-phosphate isomerase: pgi.
alpha-D-Glucose 6-phosphate <=> D-Fructose 6-phosphate (R13199, EC 5.3.1.9). Catalysed by glucose-6-phosphate isomerase: pgi.
D-Glucose 1-phosphate <=> D-Glucose 6-phosphate (R08639, EC 5.4.2.2). Catalysed by phosphoglucomutase: BAA_5189.
D-Glucose 6-phosphate <=> D-Glucose. ATP + D-Glucose <=> ADP + D-Glucose 6-phosphate (R00299, EC 2.7.1.2). Catalysed by glucokinase: glcK (BAA_4506).
D-Gluconic acid <=> 6-Phospho-D-gluconate. ATP + D-Gluconic acid <=> ADP + 6-Phospho-D-gluconate (R01737, EC 2.7.1.12). Catalysed by gluconokinase: gntK (BAA_3462).
D-Glucose 6-phosphate <=> D-Fructose 6-phosphate (R00771, EC 5.3.1.9). Catalysed by glucose-6-phosphate isomerase: pgi.
1D-myo-Inositol 3-phosphate <=> myo-Inositol. 1D-myo-Inositol 3-phosphate + H2O <=> myo-Inositol + Orthophosphate (R01187, EC 3.1.3.25). Catalysed by myo-inositol-1(or 4)-monophosphatase: BAA_4193.
myo-Inositol <=> 2,4,6/3,5-Pentahydroxycyclohexanone. myo-Inositol + NAD+ <=> 2,4,6/3,5-Pentahydroxycyclohexanone + NADH + H+ (R01183, EC 1.1.1.18). Catalysed by myo-inositol 2-dehydrogenase / D-chiro-inositol 1-dehydrogenase: BAA_2567.
Starch <=> D-Glucose 1-phosphate. Starch + Orthophosphate <=> Amylose + D-Glucose 1-phosphate (R02111, EC 2.4.1.1). Catalysed by glycogen phosphorylase: glgP (BAA_5131); pullulanase: BAA_2793, BAA_4962.
Starch <=> Maltose + Dextrin. Starch <=> Dextrin + Maltose (R02112, EC 3.2.1.1, 3.2.1.133). Catalysed by alpha-amylase: amyS (BAA_3581); cyclomaltodextrinase / maltogenic alpha-amylase / neopullulanase: BAA_4253.
Maltodextrin <=> Maltose. Maltodextrin + H2O <=> Maltose (R11262, EC 3.2.1.1, 3.2.1.133). Catalysed by alpha-amylase: amyS; cyclomaltodextrinase / maltogenic alpha-amylase / neopullulanase: BAA_4253.
L-Homoserine <=> O-Succinyl-L-homoserine. Succinyl-CoA + L-Homoserine <=> CoA + O-Succinyl-L-homoserine (R01777, EC 2.3.1.46). Catalysed by homoserine O-acetyltransferase/O-succinyltransferase: BAA_4994; homoserine O-succinyltransferase/O-acetyltransferase: metA (BAA_5682).
O-Succinyl-L-homoserine <=> Succinate + L-Cystathionine. O-Succinyl-L-homoserine + L-Cysteine <=> L-Cystathionine + Succinate (R03260, EC 2.5.1.48). Catalysed by cystathionine gamma-synthase: metI (BAA_4499).
Succinate <=> Succinyl-CoA. ATP + Succinate + CoA <=> ADP + Orthophosphate + Succinyl-CoA (R00405, EC 6.2.1.5). Catalysed by succinyl-CoA synthetase alpha subunit: sucD (BAA_3996); succinyl-CoA synthetase beta subunit: sucC (BAA_3997).
Succinate <=> Fumarate. Quinone + Succinate <=> Hydroquinone + Fumarate (R02164, EC 1.3.5.1). Catalysed by succinate dehydrogenase flavoprotein subunit: sdhA (BAA_4769); succinate dehydrogenase iron-sulfur subunit: sdhB (BAA_4768); succinate dehydrogenase cytochrome b subunit: sdhC (BAA_4770).
Succinate <=> Succinyl-CoA. Succinyl-CoA + Acetate <=> Acetyl-CoA + Succinate (R10343, EC 2.8.3.18). Catalysed by succinyl-CoA:acetate CoA-transferase: BAA_1931.
L-Threonine <=> 2-Oxobutanoate. L-Threonine <=> 2-Oxobutanoate + Ammonia (R00996, EC 4.3.1.19). Catalysed by threonine dehydratase: ilvA, tdcB.
Penicillin <=> 6-Aminopenicillanate. Penicillin + H2O <=> Carboxylate + 6-Aminopenicillanate (R02170, EC 3.5.1.11). Catalysed by penicillin G amidase: BAA_3365; penicillin V amidase: BAA_3923.
Penicillin <=> Penicilloic acid. Penicillin + H2O <=> Penicilloic acid (R06363, EC 3.5.2.6). Catalysed by beta-lactamase class A: bla1 (BAA_2563).
Fe-coproporphyrin III <=> Coproporphyrin III. Fe-coproporphyrin III + 2 H+ <=> Coproporphyrin III + Fe2+ (R11329, EC 4.99.1.9). Catalysed by protoporphyrin/coproporphyrin ferrochelatase: hemH1, hemH2.
Aminofructose 6-phosphate <=> Iminoerythrose 4-phosphate. Aminofructose 6-phosphate + D-Ribose 5-phosphate <=> Iminoerythrose 4-phosphate + Sedoheptulose 7-phosphate (R06590, EC 2.2.1.1). Catalysed by transketolase: tkt1, tkt2.
AMP <=> ADP. ATP + AMP <=> 2 ADP (R00127, EC 2.7.4.3). Catalysed by adenylate kinase: adk (BAA_0147).
IMP <=> 1-(5'-Phosphoribosyl)-5-formamido-4-imidazolecarboxamide. IMP + H2O <=> 1-(5'-Phosphoribosyl)-5-formamido-4-imidazolecarboxamide (R01127, EC 3.5.4.10). Catalysed by phosphoribosylaminoimidazolecarboxamide formyltransferase / IMP cyclohydrolase: purH (BAA_0353).
IMP <=> Xanthosine 5'-phosphate. IMP + NAD+ + H2O <=> Xanthosine 5'-phosphate + NADH + H+ (R01130, EC 1.1.1.205). Catalysed by IMP dehydrogenase: guaB (BAA_0014).
Xanthosine 5'-phosphate <=> Xanthine. Xanthosine 5'-phosphate + Diphosphate <=> Xanthine + 5-Phospho-alpha-D-ribose 1-diphosphate (R02142, EC 2.4.2.22, 2.4.2.8). Catalysed by hypoxanthine phosphoribosyltransferase: hpt (BAA_0076), hpt2 (BAA_5085); xanthine phosphoribosyltransferase: xpt (BAA_1660).
Xanthosine 5'-phosphate <=> Xanthosine. Xanthosine 5'-phosphate + H2O <=> Xanthosine + Orthophosphate (R02719, EC 3.1.3.5). Catalysed by 5'-nucleotidase: BAA_4343, BAA_5245; 5'-nucleotidase / UDP-sugar diphosphatase: BAA_3213.
Xanthosine <=> Xanthine. Xanthosine + H2O <=> Xanthine + D-Ribose (R02143, EC 3.2.2.1). Catalysed by purine nucleosidase: BAA_2947, BAA_3635, BAA_5370.
Xanthosine <=> Xanthine. Xanthosine + Orthophosphate <=> Xanthine + alpha-D-Ribose 1-phosphate (R02297, EC 2.4.2.1). Catalysed by purine-nucleoside phosphorylase: BAA_4329; purine-nucleoside phosphorylase: deoD (BAA_1551).
L-Asparagine <=> L-Aspartate. ATP + L-Aspartate + Ammonia <=> AMP + Diphosphate + L-Asparagine (R00483, EC 6.3.1.1). Catalysed by aspartate--ammonia ligase: asnA (BAA_1876).
L-Asparagine <=> L-Aspartate. L-Asparagine + H2O <=> L-Aspartate + Ammonia (R00485, EC 3.5.1.1). Catalysed by L-asparaginase: ansA1 (BAA_1586), ansA2 (BAA_3184).
Sulfate <=> Adenylyl sulfate. ATP + Sulfate <=> Diphosphate + Adenylyl sulfate (R00529, EC 2.7.7.4). Catalysed by sulfate adenylyltransferase: sat (BAA_1511).
L-Asparagine <=> L-Aspartate. ATP + L-Aspartate + L-Glutamine + H2O <=> AMP + Diphosphate + L-Asparagine + L-Glutamate (R00578, EC 6.3.5.4). Catalysed by asparagine synthase (glutamine-hydrolysing): asnO1 (BAA_1239), asnO2 (BAA_1826), asnO3 (BAA_2313).
N-Acetylornithine <=> L-Ornithine. N-Acetylornithine + H2O <=> Acetate + L-Ornithine (R00669, EC 3.5.1.16). Catalysed by acetylornithine deacetylase: BAA_2361.
(S)-Lactate <=> Pyruvate. (S)-Lactate + NAD+ <=> Pyruvate + NADH + H+ (R00703, EC 1.1.1.27). Catalysed by L-lactate dehydrogenase: ldh1 (BAA_1993), ldh2 (BAA_5136), ldh3 (BAA_5272).
Ethanol <=> Acetaldehyde. Ethanol + NAD+ <=> Acetaldehyde + NADH + H+ (R00754, EC 1.1.1.1). Catalysed by alcohol dehydrogenase: BAA_2284, BAA_2648; S-(hydroxymethyl)glutathione dehydrogenase / alcohol dehydrogenase: BAA_3180; acetaldehyde dehydrogenase / alcohol dehydrogenase: BAA_4619; alcohol dehydrogenase, propanol-preferring: BAA_2330.
5-Phosphoribosylamine <=> 5-Phospho-alpha-D-ribose 1-diphosphate. 5-Phosphoribosylamine + Diphosphate + L-Glutamate <=> L-Glutamine + 5-Phospho-alpha-D-ribose 1-diphosphate + H2O (R01072, EC 2.4.2.14). Catalysed by amidophosphoribosyltransferase: purF (BAA_0350).
L-Leucine <=> 4-Methyl-2-oxopentanoate. L-Leucine + H2O + NAD+ <=> 4-Methyl-2-oxopentanoate + Ammonia + NADH + H+ (R01088, EC 1.4.1.9). Catalysed by leucine dehydrogenase: BAA_4406.
L-Leucine <=> 4-Methyl-2-oxopentanoate. L-Leucine + 2-Oxoglutarate <=> 4-Methyl-2-oxopentanoate + L-Glutamate (R01090, EC 2.6.1.42). Catalysed by branched-chain amino acid aminotransferase: ilvE1, ilvE2.
Butanoyl-CoA <=> Crotonoyl-CoA. Butanoyl-CoA + FAD <=> FADH2 + Crotonoyl-CoA (R01175, EC 1.3.8.1). Catalysed by butyryl-CoA dehydrogenase: BAA_5611.
beta-D-Glucose <=> beta-D-Glucose 6-phosphate. ATP + beta-D-Glucose <=> ADP + beta-D-Glucose 6-phosphate (R01600, EC 2.7.1.2). Catalysed by glucokinase: glcK.
Apo-[acyl-carrier protein] <=> Acyl-carrier protein. CoA + Apo-[acyl-carrier protein] <=> Adenosine 3',5'-bisphosphate + Acyl-carrier protein (R01625, EC 2.7.8.7). Catalysed by holo-[acyl-carrier protein] synthase: acpS (BAA_0277).
alpha-D-Glucose <=> alpha-D-Glucose 6-phosphate. ATP + alpha-D-Glucose <=> ADP + alpha-D-Glucose 6-phosphate (R01786, EC 2.7.1.2). Catalysed by glucokinase: glcK.
N-Acetylornithine <=> N-Acetyl-L-glutamate 5-semialdehyde. N-Acetylornithine + 2-Oxoglutarate <=> N-Acetyl-L-glutamate 5-semialdehyde + L-Glutamate (R02283, EC 2.6.1.11). Catalysed by acetylornithine/N-succinyldiaminopimelate aminotransferase: BAA_3079, argD (BAA_4373).
N6-Acetyl-LL-2,6-diaminoheptanedioate <=> LL-2,6-Diaminoheptanedioate. N6-Acetyl-LL-2,6-diaminoheptanedioate + H2O <=> Acetate + LL-2,6-Diaminoheptanedioate (R02733, EC 3.5.1.47). Catalysed by N-acetyldiaminopimelate deacetylase: BAA_4215.
(R,R)-Butane-2,3-diol <=> (R)-Acetoin. (R,R)-Butane-2,3-diol + NAD+ <=> (R)-Acetoin + NADH + H+ (R02946, EC 1.1.1.4). Catalysed by (R,R)-butanediol dehydrogenase / meso-butanediol dehydrogenase / diacetyl reductase: BAA_0758.
(S)-3-Hydroxybutanoyl-CoA <=> Crotonoyl-CoA. (S)-3-Hydroxybutanoyl-CoA <=> Crotonoyl-CoA + H2O (R03026, EC 4.2.1.150). Catalysed by short-chain-enoyl-CoA hydratase: BAA_2610.
(S)-2-Methylbutanoyl-CoA <=> 2-Methylbut-2-enoyl-CoA. (S)-2-Methylbutanoyl-CoA + Acceptor <=> 2-Methylbut-2-enoyl-CoA + Reduced acceptor (R03172, EC 1.3.8.1). Catalysed by butyryl-CoA dehydrogenase: BAA_5611.
Links (S)-2-Methylbutanoyl-CoA and CoA. (S)-2-Methylbutanoyl-CoA + Enzyme N6-(dihydrolipoyl)lysine <=> CoA + [Dihydrolipoyllysine-residue (2-methylpropanoyl)transferase] S-(2-methylbutanoyl)dihydrolipoyllysine (R03174, EC 2.3.1.168). Catalysed by 2-oxoisovalerate dehydrogenase E2 component (dihydrolipoyl transacylase): bfmbB (BAA_4401).
5-Phosphoribosylamine <=> 5'-Phosphoribosylglycinamide. ATP + 5-Phosphoribosylamine + Glycine <=> ADP + Orthophosphate + 5'-Phosphoribosylglycinamide (R04144, EC 6.3.4.13). Catalysed by phosphoribosylamine---glycine ligase: purD (BAA_0354).
5'-Phosphoribosylglycinamide <=> 5'-Phosphoribosyl-N-formylglycinamide. 10-Formyltetrahydrofolate + 5'-Phosphoribosylglycinamide <=> Tetrahydrofolate + 5'-Phosphoribosyl-N-formylglycinamide (R04325, EC 2.1.2.2). Catalysed by phosphoribosylglycinamide formyltransferase 1: purN (BAA_0352).
5'-Phosphoribosyl-N-formylglycinamide <=> 2-(Formamido)-N1-(5'-phosphoribosyl)acetamidine. ATP + 5'-Phosphoribosyl-N-formylglycinamide + L-Glutamine + H2O <=> ADP + Orthophosphate + 2-(Formamido)-N1-(5'-phosphoribosyl)acetamidine + L-Glutamate (R04463, EC 6.3.5.3). Catalysed by phosphoribosylformylglycinamidine synthase subunit PurS: purS (BAA_0347); phosphoribosylformylglycinamidine synthase subunit PurQ / glutaminase: purQ; phosphoribosylformylglycinamidine synthase subunit PurL: purL (BAA_0349).
2-(Formamido)-N1-(5'-phosphoribosyl)acetamidine <=> Aminoimidazole ribotide. ATP + 2-(Formamido)-N1-(5'-phosphoribosyl)acetamidine <=> ADP + Orthophosphate + Aminoimidazole ribotide (R04208, EC 6.3.3.1). Catalysed by phosphoribosylformylglycinamidine cyclo-ligase: purM (BAA_0351).
Aminoimidazole ribotide <=> 5-Carboxyamino-1-(5-phospho-D-ribosyl)imidazole. ATP + Aminoimidazole ribotide + HCO3- <=> ADP + Orthophosphate + 5-Carboxyamino-1-(5-phospho-D-ribosyl)imidazole (R07404, EC 6.3.4.18). Catalysed by 5-(carboxyamino)imidazole ribonucleotide synthase: purK (BAA_0344).
5-Carboxyamino-1-(5-phospho-D-ribosyl)imidazole <=> 1-(5-Phospho-D-ribosyl)-5-amino-4-imidazolecarboxylate (R07405, EC 5.4.99.18). Catalysed by 5-(carboxyamino)imidazole ribonucleotide mutase: purE (BAA_0343).
1-(5-Phospho-D-ribosyl)-5-amino-4-imidazolecarboxylate <=> 1-(5'-Phosphoribosyl)-5-amino-4-(N-succinocarboxamide)-imidazole. ATP + 1-(5-Phospho-D-ribosyl)-5-amino-4-imidazolecarboxylate + L-Aspartate <=> ADP + Orthophosphate + 1-(5'-Phosphoribosyl)-5-amino-4-(N-succinocarboxamide)-imidazole (R04591, EC 6.3.2.6). Catalysed by phosphoribosylaminoimidazole-succinocarboxamide synthase: purC (BAA_0346).
1-(5'-Phosphoribosyl)-5-amino-4-(N-succinocarboxamide)-imidazole <=> 1-(5'-Phosphoribosyl)-5-amino-4-imidazolecarboxamide. 1-(5'-Phosphoribosyl)-5-amino-4-(N-succinocarboxamide)-imidazole <=> Fumarate + 1-(5'-Phosphoribosyl)-5-amino-4-imidazolecarboxamide (R04559, EC 4.3.2.2). Catalysed by adenylosuccinate lyase: purB (BAA_0345).
1-(5'-Phosphoribosyl)-5-amino-4-imidazolecarboxamide <=> 1-(5'-Phosphoribosyl)-5-formamido-4-imidazolecarboxamide. 10-Formyltetrahydrofolate + 1-(5'-Phosphoribosyl)-5-amino-4-imidazolecarboxamide <=> Tetrahydrofolate + 1-(5'-Phosphoribosyl)-5-formamido-4-imidazolecarboxamide (R04560, EC 2.1.2.3). Catalysed by phosphoribosylaminoimidazolecarboxamide formyltransferase / IMP cyclohydrolase: purH.
N6-Acetyl-LL-2,6-diaminoheptanedioate <=> N-Acetyl-L-2-amino-6-oxopimelate. N6-Acetyl-LL-2,6-diaminoheptanedioate + 2-Oxoglutarate <=> N-Acetyl-L-2-amino-6-oxopimelate + L-Glutamate (R04467, EC 2.6.1.-). Catalysed by aminotransferase: BAA_4247.
2-Octaprenyl-6-methoxy-1,4-benzoquinone <=> 2-Octaprenyl-3-methyl-6-methoxy-1,4-benzoquinone. 2-Octaprenyl-6-methoxy-1,4-benzoquinone + S-Adenosyl-L-methionine <=> 2-Octaprenyl-3-methyl-6-methoxy-1,4-benzoquinone + S-Adenosyl-L-homocysteine (R04990). Catalysed by demethylmenaquinone methyltransferase / 2-methoxy-6-polyprenyl-1,4-benzoquinol methylase: menG.
meso-2,3-Butanediol <=> (S)-Acetoin. meso-2,3-Butanediol + NAD+ <=> (S)-Acetoin + NADH + H+ (R10504, EC 1.1.1.-). Catalysed by (R,R)-butanediol dehydrogenase / meso-butanediol dehydrogenase / diacetyl reductase: BAA_0758.
UDP-glucose <=> D-Glucose 1-phosphate. UTP + D-Glucose 1-phosphate <=> Diphosphate + UDP-glucose (R00289, EC 2.7.7.9). Catalysed by UTP--glucose-1-phosphate uridylyltransferase: gtaB (BAA_5188), BAA_A0128.
D-Fructose <=> D-Fructose 6-phosphate. ATP + D-Fructose <=> ADP + D-Fructose 6-phosphate (R00760, EC 2.7.1.4). Catalysed by fructokinase: scrK (BAA_0860).
Sucrose <=> D-Fructose. Sucrose + H2O <=> D-Fructose + D-Glucose (R00801, EC 3.2.1.20, 3.2.1.26). Catalysed by alpha-glucosidase: BAA_0432; beta-fructofuranosidase: scrB (BAA_0861).
(S)-3-Methyl-2-oxopentanoic acid + Enzyme N6-(lipoyl)lysine <=> [Dihydrolipoyllysine-residue (2-methylpropanoyl)transferase] S-(2-methylbutanoyl)dihydrolipoyllysine + CO2 (R04225, EC 1.2.4.4). Catalysed by 2-oxoisovalerate dehydrogenase E1 component subunit alpha: bfmbAa (BAA_4403); 2-oxoisovalerate dehydrogenase E1 component subunit beta: bfmbAb (BAA_4402).
Enzyme N6-(dihydrolipoyl)lysine + NAD+ <=> Enzyme N6-(lipoyl)lysine + NADH + H+ (R07618, EC 1.8.1.4). Catalysed by dihydrolipoyl dehydrogenase: acoL, pdhD, bfmbC.

Other genes on the map:
nos (BAA_5726): nitric-oxide synthase, oxygenase subunit [K00491; EC 1.14.14.47]
plsX (BAA_4015): fatty acid/phospholipid synthesis protein PlsX [K03621; EC 2.3.1.274]

Name of this pathway: Biosynthesis of secondary metabolites - Bacillus anthracis A0248
KEGG pathway bai01110

Modules complete in this genome:
Lysine biosynthesis, DAP aminotransferase pathway, aspartate => lysine (M00527)
Valine/isoleucine biosynthesis, pyruvate => valine / 2-oxobutanoate => isoleucine (M00019)
Cysteine biosynthesis, serine => cysteine (M00021)
Shikimate pathway, phosphoenolpyruvate + erythrose-4P => chorismate (M00022)
Tryptophan biosynthesis, chorismate => tryptophan (M00023)
Riboflavin biosynthesis, plants and bacteria, GTP => riboflavin/FMN/FAD (M00125)
C10-C20 isoprenoid biosynthesis, bacteria (M00364)
Glyoxylate cycle (M00012)
Menaquinone biosynthesis, chorismate (+ polyprenyl-PP) => menaquinol (M00116)
Pantothenate biosynthesis, valine/L-aspartate => pantothenate (M00119)
Threonine biosynthesis, aspartate => homoserine => threonine (M00018)
C5 isoprenoid biosynthesis, non-mevalonate pathway (M00096)
Leucine biosynthesis, 2-oxoisovalerate => 2-oxoisocaproate (M00432)
Siroheme biosynthesis, glutamyl-tRNA => siroheme (M00846)
dTDP-L-Rha biosynthesis, Glc-1P => dTDP-L-Rha (M00793)
